One subsystem of Path2Models BMID000000142353, a genome-scale metabolic model of Staphylococcus aureus (strain MRSA ST398 / isolate S0385): 2 reactions and 1 gene.
The model assigns no subsystems; reactions are grouped by the KEGG pathway of their KEGG reaction, so a group may be only a fragment of its pathway. Arrows are two-way because the pipeline did not curate directions.

1. Glycocholate amidohydrolase, EC 3.5.1.24
   glycocholate + H2O <-> glycine + cholate  (intracellular)
   Genes: SAPIG0290
   KEGG R05835

2. Taurocholate amidohydrolase, EC 3.5.1.24
   H2O + Taurocholate <-> taurine + cholate  (intracellular)
   Genes: SAPIG0290
   KEGG R02797

Subsystem: Primary bile acid biosynthesis